2775506928_genes (wtscott31/megasphaera-mjr8396c-gem): UDP-N-acetylmuramoyl-pentapeptide biosynthesis II (lysine-containing)
Organism: Megasphaera sp. MJR8396C
12 reactions and 8 genes.

1. glutamate racemase (rxn00193_c0), EC 5.1.1.3
   L-Glutamate <=> D-Glutamate  (cytosol)
   Genes: 2776383406

2. UDP-N-acetylmuramoyl-L-alanine:D-glutamate ligase(ADP-forming) (rxn02008_c0), EC 6.3.2.9
   ATP + D-Glutamate + UDP-N-acetylmuramoyl-L-alanine => Phosphate + H+ + ADP + UDP-N-acetylmuramoyl-L-alanyl-D-glutamate  (cytosol)
   Genes: 2776383286

3. UDP-N-acetylmuramoyl-L-alanyl-D-glutamate:L-lysine gamma-ligase (ADP-forming) (rxn02009_c0), EC 6.3.2.7
   ATP + L-Lysine + UDP-N-acetylmuramoyl-L-alanyl-D-glutamate => Phosphate + H+ + ADP + UDP-N-acetylmuramoyl-L-alanyl-D-glutamyl-L-lysine  (cytosol)
   Genes: 2776383283

4. UDP-N-acetylmuramoyl-L-alanyl-D-glutamyl-L-lysine:alanyl-D-alanine ligase (ADP-forming) (rxn03140_c0), EC 6.3.2.10
   ATP + Ala-Ala + UDP-N-acetylmuramoyl-L-alanyl-D-glutamyl-L-lysine => Phosphate + H+ + ADP + UDP-N-acetylmuramoyl-L-alanyl-D-glutamyl-L-lysyl-D-alanyl-D-alanine  (cytosol)
   Genes: 2776383284

5. UDP-N-acetylmuramoyl-L-alanyl-D-glutamate:L-lysine ligase (rxn02010_c0), EC 6.3.2.7
   ATP + L-Lysine + UDP-N-acetylmuramoyl-L-alanyl-D-glutamate => Phosphate + H+ + ADP + UDP-N-acetylmuramoyl-L-alanyl-gamma-D-glutamyl-L-lysine  (cytosol)
   Genes: 2776383283

6. UDP-N-acetylmuramoyl-L-alanyl-D-glutamyl-L-lysine:alanyl-D-alanine (rxn03141_c0), EC 6.3.2.10
   ATP + Ala-Ala + UDP-N-acetylmuramoyl-L-alanyl-gamma-D-glutamyl-L-lysine => Phosphate + H+ + ADP + UDPMurAc(oyl-L-Ala-D-gamma-Glu-L-Lys-D-Ala-D-Ala)  (cytosol)
   Genes: 2776383284

7. Phosphoenolpyruvate:UDP-N-acetyl-D-glucosamine 1-carboxyvinyl-transferase (rxn00461_c0), EC 2.5.1.7
   Phosphoenolpyruvate + UDP-N-acetylglucosamine => Phosphate + UDP-N-acetylglucosamine enolpyruvate  (cytosol)
   Genes: 2776382001

8. UDP-N-acetylmuramate:NADP+ oxidoreductase (rxn02284_c0), EC 1.3.1.98
   H+ + NADH + UDP-N-acetylglucosamine enolpyruvate => NAD + UDP-MurNAc  (cytosol)
   Genes: 2776383081

9. UDP-N-acetylmuramate:L-alanine ligase (ADP-forming) (rxn02286_c0), EC 6.3.2.8
   ATP + L-Alanine + UDP-MurNAc => Phosphate + H+ + ADP + UDP-N-acetylmuramoyl-L-alanine  (cytosol)
   Genes: 2776383288

10. UDP-N-acetylmuramate:NADP+ oxidoreductase (rxn02285_c0), EC 1.3.1.98
   H+ + NADPH + UDP-N-acetylglucosamine enolpyruvate => NADP + UDP-MurNAc  (cytosol)
   Genes: 2776383081

11. D-AlanineD-Alanine ligase (ADP-forming) (rxn00851_c0), EC 6.3.2.4
   ATP + 2 D-Alanine => Phosphate + H+ + ADP + Ala-Ala  (cytosol)
   Genes: 2776383289

12. UDP-N-acetylmuramoyl-L-alanyl-D-glutamyl-meso-2,6-diaminoheptanedioate:D-alanyl-D-alanine ligase(ADP-forming) (rxn03164_c0), EC 6.3.2.10
   ATP + Ala-Ala + UDP-N-acetylmuramoyl-L-alanyl-D-gamma-glutamyl-meso-2-6-diaminopimelate => Phosphate + H+ + ADP + UDP-N-acetylmuramoyl-L-alanyl-D-glutamyl-6-carboxy-L-lysyl-D-alanyl- D-alanine  (cytosol)
   Genes: 2776383284